A KEGG organism pathway
Organism: Leptotrichia sp. oral taxon 212 (Prokaryotes > Bacteria > Fusobacteriota > Leptotrichia)
The steps and any description are KEGG's general ones. This genome's genes are matched to them by orthology.
Only part of this genome's gene assignments is listed here.

[Reactions]
  L-Lysine <=> D-Lysine (R00460, EC 5.1.1.10). Catalysed by amino-acid racemase: AMK43_08095.
  Enzyme N6-(dihydrolipoyl)lysine => Enzyme N6-(lipoyl)lysine. Enzyme N6-(dihydrolipoyl)lysine + NAD+ <=> Enzyme N6-(lipoyl)lysine + NADH + H+ (R07618, EC 1.8.1.4). Catalysed by dihydrolipoyl dehydrogenase: AMK43_02735.
  4-Trimethylammoniobutanal => 4-Trimethylammoniobutanoate. 4-Trimethylammoniobutanal + NAD+ + H2O <=> 4-Trimethylammoniobutanoate + NADH + H+ (R03283, EC 1.2.1.3). Catalysed by aldehyde dehydrogenase (NAD+): AMK43_04410.

The pathway described above: Lysine degradation - Leptotrichia sp. oral taxon 212
KEGG pathway leo00310
Class: Metabolism > Amino acid metabolism
